KBase model GCF_000016285.1: Oxidative Phosphorylation
Organism: Allorhizobium ampelinum S4
12 reactions and 28 genes.
The model file names no subsystems; reactions are grouped by the subsystem or pathway that their identifiers have in BiGG, VMH, KEGG or MetaCyc, so a group may be only a fragment of its pathway.

1. hydrogenase (ubiquinone-8: 2 protons), EC 1.18.99.1
   2 H+ [cytosol] + H2 [cytosol] + Ubiquinone-8 [cytosol] -> 2 H+ [extracellular space] + Ubiquinol-8 [cytosol]
   Genes: AVI_RS14240

2. succinate dehyrdogenase
   FADH2 + Ubiquinone-8 -> FAD + H+ + Ubiquinol-8  (cytosol)
   Genes: (AVI_RS16335 and AVI_RS16340) or AVI_RS16350 or AVI_RS16345

3. quinone reductase, EC 1.6.5.2, 1.6.5.3
   NADH + H+ + 2-Demethylmenaquinone 8 -> NAD + 2-Demethylmenaquinol 8  (cytosol)
   Genes: AVI_RS03400 or AVI_RS01315

4. Glucose dehydrogenase (ubiquinone-8 as acceptor)
   H2O [cytosol] + D-Glucose [cytosol] + Ubiquinone-8 [extracellular space] -> H+ [cytosol] + GLCN [cytosol] + Ubiquinol-8 [extracellular space]
   Genes: AVI_RS11220

5. NAD(P) transhydrogenase, EC 1.6.1.1
   NADH [cytosol] + NADP [cytosol] + 2 H+ [extracellular space] <-> NAD [cytosol] + NADPH [cytosol] + 2 H+ [cytosol]
   Genes: (AVI_RS15405 and AVI_RS24265 and AVI_RS15400 and AVI_RS24270 and AVI_RS24275) or AVI_RS09705

6. lactate oxidation, EC 1.1.2.3
   L-Lactate + Ubiquinone-8 -> Pyruvate + Ubiquinol-8  (cytosol)
   Genes: AVI_RS20580 and AVI_RS26045 and AVI_RS16225 and AVI_RS19255

7. Nitrate reductase (Ubiquinol-8), EC 1.7.99.4
   2 H+ [cytosol] + Nitrate [cytosol] + Ubiquinol-8 [cytosol] -> H2O [cytosol] + 2 H+ [extracellular space] + Nitrite [cytosol] + Ubiquinone-8 [cytosol]
   Genes: AVI_RS21115

8. Nitrate reductase (Menaquinol-8)
   2 H+ [cytosol] + Nitrate [cytosol] + Menaquinol 8 [cytosol] <-> H2O [cytosol] + 2 H+ [extracellular space] + Nitrite [cytosol] + Menaquinone 8 [cytosol]
   Genes: AVI_RS21125 or AVI_RS21115

9. NADH dehydrogenase (menaquinone-8 & 0 protons), EC 1.6.5.3
   NADH + H+ + Menaquinone 8 -> NAD + Menaquinol 8  (cytosol)
   Genes: AVI_RS03400 or AVI_RS01315

10. cytochrome oxidase bd (menaquinol-8: 2 protons)
   0.5 O2 [cytosol] + 2 H+ [cytosol] + Menaquinol 8 [cytosol] -> H2O [cytosol] + 2 H+ [extracellular space] + Menaquinone 8 [cytosol]
   Genes: AVI_RS12635 or AVI_RS22595 or AVI_RS14240 or AVI_RS12640 or AVI_RS22585 or AVI_RS14235 or AVI_RS16350 or AVI_RS22580 or AVI_RS22590

11. glycerol-3-phosphate dehydrogenase (menaquinone-8), EC 1.1.99.5
   Glycerol-3-phosphate + Menaquinone 8 -> Glycerone-phosphate + Menaquinol 8  (cytosol)
   Genes: AVI_RS00445

12. L-Lactate dehydrogenase (menaquinone), EC 1.1.2.3
   L-Lactate + Menaquinone 8 -> Pyruvate + Menaquinol 8  (cytosol)
   Genes: AVI_RS20580 and AVI_RS26045 and AVI_RS16225 and AVI_RS19255